Valine, leucine and isoleucine degradation in an organism or community that the file does not name
Subsystem of Tepidimicrobiaceae_MAG_09_testmultiplegenomes (TheMEMOLab/SalmonMicrobialGenomeAtlas_SMGA), a genome-scale metabolic model of an organism or community that the file does not name. It holds 6 reactions and 4 genes.
The model file names no subsystems; reactions are grouped by the subsystem or pathway that their identifiers have in BiGG, VMH, KEGG or MetaCyc, so a group may be only a fragment of its pathway.

- Succinyl-CoA => mmcoa_R in the cytosol. Methylmalonyl CoA CoA carbonylmutase (EC 5.4.99.2), encoded by Tepidimicrobiaceae_MAG_09__testmultiplegenomes.RAST.CDS.221.
- mmcoa_R <=> mmcoa_S in the cytosol. Methylmalonyl CoA epimerase (EC 5.1.99.1), encoded by Tepidimicrobiaceae_MAG_09__testmultiplegenomes.RAST.CDS.218.
- 2-Oxoglutarate + L-Leucine <=> L-Glutamate + 4-Methyl-2-oxopentanoate in the cytosol. L Leucine 2 oxoglutarate aminotransferase (EC 2.6.1.42, 2.6.1.6, 2.6.1.67), encoded by Tepidimicrobiaceae_MAG_09__testmultiplegenomes.RAST.CDS.2077.
- 2-Oxoglutarate + L-Valine <=> L-Glutamate + 3-Methyl-2-oxobutanoate in the cytosol. L Valine 2 oxoglutarate aminotransferase (EC 2.6.1.42, 2.6.1.6), encoded by Tepidimicrobiaceae_MAG_09__testmultiplegenomes.RAST.CDS.2077.
- 2-Oxoglutarate + L-Isoleucine <=> L-Glutamate + (S)-3-Methyl-2-oxopentanoate in the cytosol. L Isoleucine 2 oxoglutarate aminotransferase (EC 2.6.1.42), encoded by Tepidimicrobiaceae_MAG_09__testmultiplegenomes.RAST.CDS.2077.
- ATP + Bicarbonate + Propanoyl-CoA => H+ + ADP + Phosphate + mmcoa_S in the cytosol. Propanoyl CoA carbon dioxide ligase ADP forming (EC 6.4.1.3), encoded by Tepidimicrobiaceae_MAG_09__testmultiplegenomes.RAST.CDS.217.

Genes: Tepidimicrobiaceae_MAG_09__testmultiplegenomes.RAST.CDS.221, Tepidimicrobiaceae_MAG_09__testmultiplegenomes.RAST.CDS.2077, Tepidimicrobiaceae_MAG_09__testmultiplegenomes.RAST.CDS.217, Tepidimicrobiaceae_MAG_09__testmultiplegenomes.RAST.CDS.218